Pathway: Base excision repair - Bacillus subtilis subsp. subtilis BAB-1
KEGG pathway bsy03410
Organism: Bacillus subtilis subsp. subtilis BAB-1 (Prokaryotes > Bacteria > Bacilli > Bacillus)
Projected from a reference pathway through KEGG orthologs, so not all of it need apply to this organism.
Class: Genetic Information Processing > Replication and repair

Base excision repair (BER) is the predominant DNA damage repair pathway for the processing of small base lesions, derived from oxidation and alkylation damages. BER is normally defined as DNA repair initiated by lesion-specific DNA glycosylases and completed by either of the two sub-pathways: short-patch BER where only one nucleotide is replaced and long-patch BER where 2-13 nucleotides are replaced. Each sub-pathway of BER relies on the formation of protein complexes that assemble at the site of the DNA lesion and facilitate repair in a coordinated fashion. This process of complex formation appears to provide an increase in specificity and efficiency to the BER pathway, thereby facilitating the maintenance of genome integrity by preventing the accumulation of highly toxic repair intermediates.

Genes:
I653_10650: endonuclease III [K10773; EC 3.2.2.-, 4.2.99.18]
I653_18630: uracil-DNA glycosylase [K03648; EC 3.2.2.27]
I653_04325: A/G-specific adenine glycosylase or DNA-(apurinic or apyrimidinic site) lyase [K03575; EC 3.2.2.31]
I653_18960: 3-methyladenine DNA glycosylase [K03652; EC 3.2.2.21]
I653_13890: formamidopyrimidine/5-formyluracil/5-hydroxymethyluracil DNA glycosylase [K10563; EC 3.2.2.23, 4.2.99.18]
I653_04015: putative DNA-modified purine glycosidase [K01247; EC 3.2.2.21]
I653_20115: apurinic/apyrimidinic endonuclease [K01142; EC 3.1.11.2]
I653_12080: endonuclease IV [K01151; EC 3.1.21.2]
I653_13895: DNA polymerase I [K02335; EC 2.7.7.7]
I653_13140: single-strand DNA-specific exonuclease [K07462; EC 3.1.-.-]
ligA (I653_03305): NAD-dependent DNA ligase LigA [K01972; EC 6.5.1.2]
